One subsystem of HS_578T (SysBioChalmers/EnzymeConstrained_humanModels), a genome-scale metabolic model of Homo sapiens: 16 reactions and 13 genes.

1. HMR_8546
   (13E)-11alpha-hydroxy-9,15-dioxoprost-13-enoate + H+ + NADPH <=> NADP+ + prostaglandin E1  (cytosol)
   Genes: DHRS4 or CBR1 or CBR3

2. HMR_8547
   H2O + leukotriene C4 <=> glycine + leukotriene F4  (cytosol)

3. HMR_8552
   H2O + LTD4 <=> glycine + leukotriene E4  (cytosol)

4. HMR_8548, EC 2.3.2.2
   H2O + leukotriene C4 <=> glutamate + LTD4  (endoplasmic reticulum)
   Genes: GGT5 or GGT1 or GGT7

5. HMR_8557, EC 1.14.99.1
   arachidonate + H+ + NADPH + 2 O2 => H2O + NADP+ + prostaglandin H2  (cytosol)
   Genes: PTGS2

6. HMR_8558, EC 1.14.99.1
   arachidonate + H+ + NADPH + 2 O2 => H2O + NADP+ + prostaglandin H2  (endoplasmic reticulum)
   Genes: PTGS2

7. HMR_8560, EC 5.3.99.3
   prostaglandin E2 <=> prostaglandin H2  (endoplasmic reticulum)
   Genes: PTGES3 or PTGES2 or PTGES

8. Long-Chain-Fatty-Acid- Coenzyme A Ligase, EC 6.2.1.3
   6,7-dihydro-5-oxo-12-epi-LTB4 + ATP + CoA <=> 5-oxo-12(R)-hydroxy-eicosa-(8E,10E,14Z)-trienoyl-CoA + AMP + PPi  (mitochondria)
   Genes: ACSL4 or ACSL3 or ACSL1
   Evidence: PMID 9784915

9. Long-Chain-Fatty-Acid- Coenzyme A Ligase, EC 6.2.1.3
   6,7-dihydro-5-oxo-12-epi-LTB4 + ATP + CoA <=> 5-oxo-12(R)-hydroxy-eicosa-(8E,10E,14Z)-trienoyl-CoA + AMP + PPi  (endoplasmic reticulum)
   Genes: ACSL4 or ACSL3 or ACSL1
   Evidence: PMID 9784915

10. Long-Chain-Fatty-Acid- Coenzyme A Ligase, EC 6.2.1.3
   6,7-dihydro-5-oxo-12-epi-LTB4 + ATP + CoA <=> 5-oxo-12(R)-hydroxy-eicosa-(8E,10E,14Z)-trienoyl-CoA + AMP + PPi  (peroxisome)
   Genes: ACSL4 or ACSL3 or ACSL1
   Evidence: PMID 9784915

11. Leukotriene-B4 20-Monooxygenase, EC 1.14.13.30
   10,11-dihydro-12-epi-LTB4 + H+ + NADPH + O2 => 20-OH-10,11-dihydro-LTB4 + H2O + NADP+  (cytosol)
   Evidence: PMID 8244977, 9862787

12. Long-Chain-Fatty-Acid- Coenzyme A Ligase, EC 6.2.1.3
   10,11-dihydro-12-epi-LTB4 + ATP + CoA <=> 10,11-dihydro-LTB4-CoA + AMP + PPi  (mitochondria)
   Genes: ACSL4 or ACSL3 or ACSL1
   Evidence: PMID 9784915

13. Long-Chain-Fatty-Acid- Coenzyme A Ligase, EC 6.2.1.3
   ATP + CoA + 10,11-dihydro-12-epi-LTB4 <=> 10,11-dihydro-LTB4-CoA + AMP + PPi  (endoplasmic reticulum)
   Genes: ACSL4 or ACSL3 or ACSL1
   Evidence: PMID 9784915

14. Long-Chain-Fatty-Acid- Coenzyme A Ligase, EC 6.2.1.3
   10,11-dihydro-12-epi-LTB4 + ATP + CoA <=> 10,11-dihydro-LTB4-CoA + AMP + PPi  (peroxisome)
   Genes: ACSL4 or ACSL3 or ACSL1
   Evidence: PMID 9784915

15. Formation of Thromboxane B2
   H2O + thromboxane A2 <=> Thromboxane B2  (cytosol)
   Evidence: PMID 21962087

16. NAD Dependent 11-Hydroxythromboxane B2 Dehydrogenase
   NAD+ + Thromboxane B2 => 11-dehydro-thromboxane B2 + H+ + NADH  (cytosol)

Genes: DHRS4, CBR1, CBR3, GGT5, GGT1, GGT7, PTGS2, PTGES3, PTGES2, PTGES, ACSL4, ACSL3, ACSL1

Subsystem: Eicosanoid metabolism